Sulfur cycle - Pectobacterium aroidearum
KEGG pathway pari01320
Organism: Pectobacterium aroidearum (Prokaryotes > Bacteria > Enterobacteria > Pectobacterium)
Projected from a reference pathway through KEGG orthologs, so not all of it need apply to this organism.
Class: Pathway map

Assimilatory sulfate reduction, sulfate => H2S (module M00176, complete in this genome):
(1) Sulfate => Adenylyl sulfate. ATP + Sulfate <=> Diphosphate + Adenylyl sulfate (R00529, EC 2.7.7.4). Catalysed by sulfate adenylyltransferase subunit 1: cysN (I2D83_05015); sulfate adenylyltransferase subunit 2: cysD (I2D83_05010).
(2) Adenylyl sulfate => 3'-Phosphoadenylyl sulfate. ATP + Adenylyl sulfate <=> ADP + 3'-Phosphoadenylyl sulfate (R00509, EC 2.7.1.25). Catalysed by adenylylsulfate kinase: cysC (I2D83_05020).
(3) 3'-Phosphoadenylyl sulfate => Sulfite. Thioredoxin + 3'-Phosphoadenylyl sulfate <=> Thioredoxin disulfide + Sulfite + Adenosine 3',5'-bisphosphate (R02021, EC 1.8.4.8). Catalysed by phosphoadenosine phosphosulfate reductase: I2D83_05000.
(4) Sulfite => Hydrogen sulfide. Hydrogen sulfide + 3 NADP+ + 3 H2O <=> Sulfite + 3 NADPH + 3 H+ (R00858, EC 1.8.1.2). Catalysed by sulfite reductase (NADPH) flavoprotein alpha-component: cysJ (I2D83_04990), I2D83_18940; sulfite reductase (NADPH) hemoprotein beta-component: cysI (I2D83_04995).

Further reactions:
* Hydrogen sulfide => L-Cysteine. O-Acetyl-L-serine + Hydrogen sulfide <=> L-Cysteine + Acetate (R00897, EC 2.5.1.47). Catalysed by cysteine synthase: I2D83_16695, cysK (I2D83_17930).

Modules complete in this genome:
* Cysteine biosynthesis, serine => cysteine (M00021)
* Assimilatory sulfate reduction, sulfate => H2S (M00176)
